Transport [er, g] in Saccharomyces cerevisiae S288C
Subsystem of Model Exported from COBRA Toolbox (hongzhonglu/yeast_GEM_multi_omics_analysis), a genome-scale metabolic model of Saccharomyces cerevisiae S288C. It holds 40 reactions.

reaction | equation | compartment | EC | gene rule | PMID
r_1121: ceramide-2' (sphinganine:n-C24:0OH) transport | ceramide-2' (C24) (s_0487) <-> ceramide-2' (C24) (s_0488) | cytoplasm | - | - | -
r_1122: ceramide-2' (sphinganine:n-C26:0OH) transport | ceramide-2' (C26) (s_0490) <-> ceramide-2' (C26) (s_0491) | cytoplasm | - | - | -
r_1123: ceramide-3 (Phytosphingosine:n-C24:0OH) transport | ceramide-3 (C24) (s_0493) <-> ceramide-3 (C24) (s_0494) | cytoplasm | - | - | -
r_1124: ceramide-3 (Phytosphingosine:n-C26:0OH) transport | ceramide-3 (C26) (s_0496) <-> ceramide-3 (C26) (s_0497) | cytoplasm | - | - | -
r_1676: ceramide transport | ceramide-1 (C24) (s_0476) <-> ceramide-1 (C24) (s_0475) | cytoplasm | - | - | -
r_1677: ceramide transport | ceramide-2 (C24) (s_0482) <-> ceramide-2 (C24) (s_0481) | cytoplasm | - | - | -
r_1678: ceramide transport | ceramide-4 (C24) (s_0500) <-> ceramide-4 (C24) (s_0499) | cytoplasm | - | - | -
r_1679: ceramide transport | ceramide-1 (C26) (s_0479) <-> ceramide-1 (C26) (s_0478) | cytoplasm | - | - | -
r_1680: ceramide transport | ceramide-2 (C26) (s_0485) <-> ceramide-2 (C26) (s_0484) | cytoplasm | - | - | -
r_1681: ceramide transport | ceramide-4 (C26) (s_0503) <-> ceramide-4 (C26) (s_0502) | cytoplasm | - | - | -
r_1851: IPC transport | inositol-P-ceramide A (C24) (s_0895) <-> inositol-P-ceramide A (C24) (s_0894) | cytoplasm | - | - | -
r_1852: IPC transport | inositol-P-ceramide B (C24) (s_0901) <-> inositol-P-ceramide B (C24) (s_0900) | cytoplasm | - | - | -
r_1853: IPC transport | inositol-P-ceramide B' (C24) (s_0907) <-> inositol-P-ceramide B' (C24) (s_0906) | cytoplasm | - | - | -
r_1854: IPC transport | inositol-P-ceramide C (C24) (s_0913) <-> inositol-P-ceramide C (C24) (s_0912) | cytoplasm | - | - | -
r_1855: IPC transport | inositol-P-ceramide D (C24) (s_0919) <-> inositol-P-ceramide D (C24) (s_0918) | cytoplasm | - | - | -
r_1856: IPC transport | inositol-P-ceramide A (C26) (s_0898) <-> inositol-P-ceramide A (C26) (s_0897) | cytoplasm | - | - | -
r_1857: IPC transport | inositol-P-ceramide B (C26) (s_0904) <-> inositol-P-ceramide B (C26) (s_0903) | cytoplasm | - | - | -
r_1858: IPC transport | inositol-P-ceramide B' (C26) (s_0910) <-> inositol-P-ceramide B' (C26) (s_0909) | cytoplasm | - | - | -
r_1859: IPC transport | inositol-P-ceramide C (C26) (s_0916) <-> inositol-P-ceramide C (C26) (s_0915) | cytoplasm | - | - | -
r_1860: IPC transport | inositol-P-ceramide D (C26) (s_0922) <-> inositol-P-ceramide D (C26) (s_0921) | cytoplasm | - | - | -
r_1920: M(IP)2C transport | inositol phosphomannosylinositol phosphoceramide A (C24) (s_0862) <-> inositol phosphomannosylinositol phosphoceramide A (C24) (s_0861) | cytoplasm | - | - | -
r_1921: M(IP)2C transport | inositol phosphomannosylinositol phosphoceramide B (C24) (s_0868) <-> inositol phosphomannosylinositol phosphoceramide B (C24) (s_0867) | cytoplasm | - | - | -
r_1922: M(IP)2C transport | inositol phosphomannosylinositol phosphoceramide B' (C24) (s_0874) <-> inositol phosphomannosylinositol phosphoceramide B' (C24) (s_0873) | cytoplasm | - | - | -
r_1923: M(IP)2C transport | inositol phosphomannosylinositol phosphoceramide C (C24) (s_0880) <-> inositol phosphomannosylinositol phosphoceramide C (C24) (s_0879) | cytoplasm | - | - | -
r_1924: M(IP)2C transport | inositol phosphomannosylinositol phosphoceramide D (C24) (s_0886) <-> inositol phosphomannosylinositol phosphoceramide D (C24) (s_0885) | cytoplasm | - | - | -
r_1925: M(IP)2C transport | inositol phosphomannosylinositol phosphoceramide A (C26) (s_0865) <-> inositol phosphomannosylinositol phosphoceramide A (C26) (s_0864) | cytoplasm | - | - | -
r_1926: M(IP)2C transport | inositol phosphomannosylinositol phosphoceramide B (C26) (s_0871) <-> inositol phosphomannosylinositol phosphoceramide B (C26) (s_0870) | cytoplasm | - | - | -
r_1927: M(IP)2C transport | inositol phosphomannosylinositol phosphoceramide B' (C26) (s_0877) <-> inositol phosphomannosylinositol phosphoceramide B' (C26) (s_0876) | cytoplasm | - | - | -
r_1928: M(IP)2C transport | inositol phosphomannosylinositol phosphoceramide C (C26) (s_0883) <-> inositol phosphomannosylinositol phosphoceramide C (C26) (s_0882) | cytoplasm | - | - | -
r_1929: M(IP)2C transport | inositol phosphomannosylinositol phosphoceramide D (C26) (s_0889) <-> inositol phosphomannosylinositol phosphoceramide D (C26) (s_0888) | cytoplasm | - | - | -
r_1937: MIPC transport | mannosylinositol phosphorylceramide A (C24) (s_1117) <-> mannosylinositol phosphorylceramide A (C24) (s_1116) | cytoplasm | - | - | -
r_1938: MIPC transport | mannosylinositol phosphorylceramide B (C24) (s_1123) <-> mannosylinositol phosphorylceramide B (C24) (s_1122) | cytoplasm | - | - | -
r_1939: MIPC transport | mannosylinositol phosphorylceramide B' (C24) (s_1129) <-> mannosylinositol phosphorylceramide B' (C24) (s_1128) | cytoplasm | - | - | -
r_1940: MIPC transport | mannosylinositol phosphorylceramide C (C24) (s_1135) <-> mannosylinositol phosphorylceramide C (C24) (s_1134) | cytoplasm | - | - | -
r_1941: MIPC transport | mannosylinositol phosphorylceramide D (C24) (s_1141) <-> mannosylinositol phosphorylceramide D (C24) (s_1140) | cytoplasm | - | - | -
r_1942: MIPC transport | mannosylinositol phosphorylceramide A (C26) (s_1120) <-> mannosylinositol phosphorylceramide A (C26) (s_1119) | cytoplasm | - | - | -
r_1943: MIPC transport | mannosylinositol phosphorylceramide B (C26) (s_1126) <-> mannosylinositol phosphorylceramide B (C26) (s_1125) | cytoplasm | - | - | -
r_1944: MIPC transport | mannosylinositol phosphorylceramide B' (C26) (s_1132) <-> mannosylinositol phosphorylceramide B' (C26) (s_1131) | cytoplasm | - | - | -
r_1945: MIPC transport | mannosylinositol phosphorylceramide C (C26) (s_1138) <-> mannosylinositol phosphorylceramide C (C26) (s_1137) | cytoplasm | - | - | -
r_1946: MIPC transport | mannosylinositol phosphorylceramide D (C26) (s_1144) <-> mannosylinositol phosphorylceramide D (C26) (s_1143) | cytoplasm | - | - | -